Organism: Saccharomyces cerevisiae S288C
Source: YMDB

## Proteins
Probable 1-acyl-sn-glycerol-3-phosphate acyltransferase (SLC1, YDL052C, P33333); Glycerol-3-phosphate O-acyltransferase 1 (GPT1, YBL011W, P32784); Glycerol-3-phosphate O-acyltransferase 2 (GPT2, YKR067W, P36148); Lysophospholipid acyltransferase (ALE1, YOR175C, Q08548); CDP-diacylglycerol--glycerol-3-phosphate 3-phosphatidyltransferase (PGS1, YCL004W, P25578); Phosphatidate cytidylyltransferase (CDS1, YBR029C, P38221); Cardiolipin synthase (CRD1, YDL142C, Q07560); Lipase 5 (TGL5, YOR081C, Q12043); Lipase 4 (TGL4, YKR089C, P36165); Phosphatidylglycerophosphatase GEP4, mitochondrial (GEP4, YHR100C, P38812); Taz1p (N1NWI7); Cld1p (N1P9W4); Mitochondrial distribution and morphology protein 35 (MDM35, YKL053C-A, O60200); Mitochondrial distribution and morphology protein 10 (MDM10, YAL010C, P18409); Maintenance of mitochondrial morphology protein 1 (MMM1, YLL006W, P41800); Mitochondrial distribution and morphology protein 34 (MDM34, YGL219C, P53083); Phosphatidate cytidylyltransferase, mitochondrial (TAM41, YGR046W, P53230); Protein UPS1, mitochondrial (UPS1, YLR193C, Q05776); Lysophosphatidic acid:oleoyl-CoA acyltransferase 1 (LOA1, YPR139C, Q06508); Mitochondrial distribution and morphology protein 12 (MDM12, YOL009C, Q92328)

## Metabolites
Coenzyme A; Glycerol 3-phosphate; Pyrophosphate; LPA(16:0/0:0); Cytidine triphosphate; Palmityl-CoA; Dihydroxyacetone phosphate; Cytidine monophosphate; NADPH; NADP; hexadec-2-enoyl-CoA; palmitoyl-CoA; hydron; water; phosphate; PA(16:0/16:1(9Z)); CL(15:0/15:1(9Z)/16:1(11Z)/24:1(9Z)); 1-MLCL(0:0/16:0/16:0/16:0); 2-MLCL(16:0/16:0/16:0/0:0); CDP-DG(15:0/15:1(9Z)); CDP-DG(16:1(11Z)/24:1(9Z)); PA(15:0/15:1(9Z)); PGP(15:0/15:1(9Z)); PG(15:0/15:1(9Z)); Glycerone phosphate

## Reactions of these enzymes among the pathway's metabolites
1. PA(15:0/15:1(9Z)) + Hydrogen Ion + Cytidine triphosphate => Pyrophosphate + CDP-DG(15:0/15:1(9Z)); enzyme: Phosphatidate cytidylyltransferase (CDS1), Phosphatidate cytidylyltransferase, mitochondrial (TAM41)
2. CDP-DG(15:0/15:1(9Z)) + Glycerol 3-phosphate => PGP(15:0/15:1(9Z)) + Hydrogen Ion + Cytidine monophosphate; enzyme: CDP-diacylglycerol--glycerol-3-phosphate 3-phosphatidyltransferase (PGS1)
3. PGP(15:0/15:1(9Z)) + Water => Phosphate + PG(15:0/15:1(9Z)); enzyme: Phosphatidylglycerophosphatase GEP4, mitochondrial (GEP4)
4. PG(15:0/15:1(9Z)) + CDP-DG(16:1(11Z)/24:1(9Z)) => Cytidine monophosphate + Hydrogen Ion + CL(15:0/15:1(9Z)/16:1(11Z)/24:1(9Z)); enzyme: Cardiolipin synthase (CRD1)
5. CL(15:0/15:1(9Z)/16:1(11Z)/24:1(9Z)) => 1-MLCL(0:0/16:0/16:0/16:0); enzyme: Cld1p (N1P9W4)
6. 2-MLCL(16:0/16:0/16:0/0:0) => CL(15:0/15:1(9Z)/16:1(11Z)/24:1(9Z)); enzyme: Taz1p (N1NWI7)

Pathway: Cardiolipin Biosynthesis CL(15:0/15:1(9Z)/16:1(11Z)/24:1(9Z)) (PW011666)